AGORA2 Salmonella enterica subsp enterica serovar Enteritidis str 77 1427: Transport, periplasmatic (part 1 of 2)
Organism: Salmonella enterica subsp enterica serovar Enteritidis str 77 1427
406 reactions.

1. (S)-propane-1,2-diol diffusion extracellular to periplasm (12PPD_Stex)
   (S)-propane-1,2-diol [extracellular space] ⇌ (S)-propane-1,2-diol [periplasm]

2. S-Propane-1,2-diol facilitated transport, periplasmatic (12PPDtpp)
   (S)-propane-1,2-diol [periplasm] ⇌ (S)-propane-1,2-diol [cytosol]

3. 1,5-Diaminopentane diffusion extracellular to periplasm (15DAPtex)
   1,5-Diaminopentane [extracellular space] ⇌ 1,5-Diaminopentane [periplasm]

4. Lysine/Cadaverine antiporter, periplasmatic (CADVtpp)
   1,5-Diaminopentane [cytosol] + H+ [periplasm] + L-lysine [periplasm] ⇌ 1,5-Diaminopentane [periplasm] + H+ [cytosol] + L-lysine [cytosol]

5. L-lysine reversible transport via proton symport, periplasmatic (LYSt2rpp)
   H+ [periplasm] + L-lysine [periplasm] ⇌ H+ [cytosol] + L-lysine [cytosol]

6. L-lysine transport out via proton antiport (cytoplasm to extracellular), periplasmatic (LYSt3pp)
   H+ [periplasm] + L-lysine [cytosol] → H+ [cytosol] + L-lysine [periplasm]

7. L-lysine diffusion extracellular to periplasm (LYS_Ltex)
   L-lysine [extracellular space] ⇌ L-lysine [periplasm]

8. 1,5-Diaminopentane (cadaverine) export, periplasmatic (15DAPtpp)
   1,5-Diaminopentane [cytosol] → 1,5-Diaminopentane [periplasm]

9. 2-Dehydro-3-deoxy-D-gluconate diffusion extracellular to periplasm (2DDGLCNtex)
   2-Dehydro-3-deoxy-D-gluconate [extracellular space] ⇌ 2-Dehydro-3-deoxy-D-gluconate [periplasm]

10. 2-dehydro-3-deoxy-D-gluconate transport via proton symport, reversible, periplasmatic (DDGLCNt2rpp)
   2-Dehydro-3-deoxy-D-gluconate [periplasm] + H+ [periplasm] ⇌ 2-Dehydro-3-deoxy-D-gluconate [cytosol] + H+ [cytosol]

11. 2-Demethylmenaquinone 8 diffusion extracellular to periplasm (2DMMQ8tex)
   2-Demethylmenaquinone 8 [extracellular space] ⇌ 2-Demethylmenaquinone 8 [periplasm]

12. 2-Demethylmenaquinone 8 uptake via ABC transporter, periplasmatic (2DMMQ8abcpp)
   2-Demethylmenaquinone 8 [periplasm] + ATP [cytosol] + H2O [cytosol] → 2-Demethylmenaquinone 8 [cytosol] + ADP [cytosol] + H+ [cytosol] + phosphate [cytosol]

13. (3,4-dihydroxyphenyl)acetate diffusion extracellular to periplasm (34DHPHAtex)
   (3,4-dihydroxyphenyl)acetate [extracellular space] ⇌ (3,4-dihydroxyphenyl)acetate [periplasm]

14. (3,4-dihydroxyphenyl)acetate transport in via proton symport reversible, periplasmatic (34DHPHAt2rpp)
   (3,4-dihydroxyphenyl)acetate [periplasm] + H+ [periplasm] ⇌ (3,4-dihydroxyphenyl)acetate [cytosol] + H+ [cytosol]

15. L-dopa diffusion extracellular to periplasm (34DHPHEtex)
   L-dopa [extracellular space] ⇌ L-dopa [periplasm]

16. L-Dopa/Dopamine antiport, periplasmatic (DOPA34DHPHEtpp)
   L-dopa [periplasm] + Dopamine [cytosol] ⇌ L-dopa [cytosol] + Dopamine [periplasm]

17. Dopamine diffusion extracellular to periplasm (DOPAtex)
   Dopamine [extracellular space] ⇌ Dopamine [periplasm]

18. 3-Hydroxyphenylacetate diffusion extracellular to periplasm (3HPHACtex)
   3-Hydroxyphenylacetate [extracellular space] ⇌ 3-Hydroxyphenylacetate [periplasm]

19. 3-Hydroxyphenylacetate transport in via proton symport reversible, periplasmatic (33HPHACt2rpp)
   3-Hydroxyphenylacetate [periplasm] + H+ [periplasm] ⇌ 3-Hydroxyphenylacetate [cytosol] + H+ [cytosol]

20. 4-Aminobutanoate diffusion extracellular to periplasm (4ABUTtex)
   4-Aminobutanoate [extracellular space] ⇌ 4-Aminobutanoate [periplasm]

21. Transport of 4-Aminobutyrate  via Proton Symport, Reversible, periplasmatic (ABUTt2rpp)
   4-Aminobutanoate [periplasm] + H+ [periplasm] ⇌ 4-Aminobutanoate [cytosol] + H+ [cytosol]

22. 5-aminosalicylic acid (Mesalamine) diffusion extracellular to periplasm (5ASAtex)
   5-Aminosalicylic Acid (Mesalamine) [extracellular space] ⇌ 5-Aminosalicylic Acid (Mesalamine) [periplasm]

23. 5-aminosalicylic acid permease, periplasmatic (5ASAppp)
   5-Aminosalicylic Acid (Mesalamine) [periplasm] ⇌ 5-Aminosalicylic Acid (Mesalamine) [cytosol]

24. 5-Fluorouracil diffusion extracellular to periplasm (5FURAtex)
   5-Fluorouracil [extracellular space] ⇌ 5-Fluorouracil [periplasm]

25. 5-Fluorouracil transport via Faciliated Diffusion, periplasmatic (5FURAtpp)
   5-Fluorouracil [periplasm] ⇌ 5-Fluorouracil [cytosol]

26. 7-Aminoclonazepam diffusion extracellular to periplasm (7A_CZPtex)
   7-Aminoclonazepam [extracellular space] ⇌ 7-Aminoclonazepam [periplasm]

27. N-Acetyl-5-Aminosalicylic Acid permease, periplasmatic (AC5ASAppp)
   N-Acetyl-5-Aminosalicylic Acid [cytosol] ⇌ N-Acetyl-5-Aminosalicylic Acid [periplasm]

28. N-Acetyl-5-Aminosalicylic Acid diffusion extracellular to periplasm (AC5ASAtex)
   N-Acetyl-5-Aminosalicylic Acid [extracellular space] ⇌ N-Acetyl-5-Aminosalicylic Acid [periplasm]

29. acetaldehyde diffusion extracellular to periplasm (ACALDtex)
   Acetaldehyde [extracellular space] ⇌ Acetaldehyde [periplasm]

30. Acetaldehyde Reversible Transport, periplasmatic (ACALDtpp)
   Acetaldehyde [periplasm] ⇌ Acetaldehyde [cytosol]

31. N-acetyl-D-glucosamine diffusion extracellular to periplasm (ACGAMtex)
   N-acetyl-D-glucosamine [extracellular space] ⇌ N-acetyl-D-glucosamine [periplasm]

32. N-acetylglucosamine transport via proton symport irreversible, periplasmatic (ACGAMt2pp)
   N-acetyl-D-glucosamine [periplasm] + H+ [periplasm] → N-acetyl-D-glucosamine [cytosol] + H+ [cytosol]

33. N-Acetyl-D-glucosamine transport via PEP:Pyr PTS, periplasmatic (ACGAptspp)
   N-acetyl-D-glucosamine [periplasm] + Phosphoenolpyruvate [cytosol] → N-acetyl-D-glucosamine 6-phosphate(2-) [cytosol] + Pyruvate [cytosol]

34. Transport of Pyruvate Reversible via Proton Symport, periplasmatic (PYRt2rpp)
   H+ [periplasm] + Pyruvate [periplasm] ⇌ H+ [cytosol] + Pyruvate [cytosol]

35. N-Acetylisoniazid permease, periplasmatic (ACISNZDppp)
   N-Acetylisoniazid [cytosol] ⇌ N-Acetylisoniazid [periplasm]

36. N-Acetylisoniazid diffusion extracellular to periplasm (ACISNZDtex)
   N-Acetylisoniazid [extracellular space] ⇌ N-Acetylisoniazid [periplasm]

37. N-acetylneuraminate diffusion extracellular to periplasm (ACNAMtex)
   N-acetylneuraminate [extracellular space] ⇌ N-acetylneuraminate [periplasm]

38. N-acetylneuraminic acid uptake via ABC transporter, periplasmatic (ACNAMabcpp)
   N-acetylneuraminate [periplasm] + ATP [cytosol] + H2O [cytosol] → N-acetylneuraminate [cytosol] + ADP [cytosol] + H+ [cytosol] + phosphate [cytosol]

39. acetate diffusion extracellular to periplasm (ACtex)
   Acetate [extracellular space] ⇌ Acetate [periplasm]

40. acetate transporter, periplasmatic (ACtrpp)
   Acetate [periplasm] ⇌ Acetate [cytosol]

41. Adenine diffusion extracellular to periplasm (ADEtex)
   Adenine [extracellular space] ⇌ Adenine [periplasm]

42. Adenosylcobalamin diffusion extracellular to periplasm (ADOCBLtex)
   Adenosylcobalamin [extracellular space] ⇌ Adenosylcobalamin [periplasm]

43. Adenosylcobalamin transport via ABC system, periplasmatic (ADOCBLabcpp)
   Adenosylcobalamin [periplasm] + ATP [cytosol] + H2O [cytosol] → Adenosylcobalamin [cytosol] + ADP [cytosol] + H+ [cytosol] + phosphate [cytosol]

44. Release of B12 by SIMPle Diffusion, periplasmatic (CBLTDepp)
   Adenosylcobalamin [cytosol] → Adenosylcobalamin [periplasm]

45. 2-Oxoglutarate diffusion extracellular to periplasm (AKGtex)
   2-Oxoglutarate [extracellular space] ⇌ 2-Oxoglutarate [periplasm]

46. 2-oxoglutarate reversible transport via symport, periplasmatic (AKGt2rpp)
   2-Oxoglutarate [periplasm] + H+ [periplasm] ⇌ 2-Oxoglutarate [cytosol] + H+ [cytosol]

47. L-alanyl-L-aspartate diffusion extracellular to periplasm (ALAASPtex)
   L-alanyl-L-aspartate [extracellular space] ⇌ L-alanyl-L-aspartate [periplasm]

48. L-alanyl-L-aspartate transport via ABC system, periplasmatic (ALAASPabcpp)
   L-alanyl-L-aspartate [periplasm] + ATP [cytosol] + H2O [cytosol] → ADP [cytosol] + L-alanyl-L-aspartate [cytosol] + H+ [cytosol] + phosphate [cytosol]

49. L-alanyl-L-glutamine diffusion extracellular to periplasm (ALAGLNtex)
   L-alanyl-L-glutamine [extracellular space] ⇌ L-alanyl-L-glutamine [periplasm]

50. L-alanyl-L-glutamine transport via ABC system, periplasmatic (ALAGLNabcpp)
   L-alanyl-L-glutamine [periplasm] + ATP [cytosol] + H2O [cytosol] → ADP [cytosol] + L-alanyl-L-glutamine [cytosol] + H+ [cytosol] + phosphate [cytosol]

51. L-alanyl-L-glutamate diffusion extracellular to periplasm (ALAGLUtex)
   L-alanyl-L-glutamate [extracellular space] ⇌ L-alanyl-L-glutamate [periplasm]

52. L-alanyl-L-glutamate transport via ABC system, periplasmatic (ALAGLUabcpp)
   L-alanyl-L-glutamate [periplasm] + ATP [cytosol] + H2O [cytosol] → ADP [cytosol] + L-alanyl-L-glutamate [cytosol] + H+ [cytosol] + phosphate [cytosol]

53. L-alanylglycine diffusion extracellular to periplasm (ALAGLYtex)
   L-alanylglycine [extracellular space] ⇌ L-alanylglycine [periplasm]

54. L-alanylglycine transport via ABC system, periplasmatic (ALAGLYabcpp)
   L-alanylglycine [periplasm] + ATP [cytosol] + H2O [cytosol] → ADP [cytosol] + L-alanylglycine [cytosol] + H+ [cytosol] + phosphate [cytosol]

55. L-alanyl-L-histidine diffusion extracellular to periplasm (ALAHIStex)
   L-alanyl-L-histidine [extracellular space] ⇌ L-alanyl-L-histidine [periplasm]

56. L-alanyl-L-histidine transport via ABC system, periplasmatic (ALAHISabcpp)
   L-alanyl-L-histidine [periplasm] + ATP [cytosol] + H2O [cytosol] → ADP [cytosol] + L-alanyl-L-histidine [cytosol] + H+ [cytosol] + phosphate [cytosol]

57. L-alanyl-L-leucine diffusion extracellular to periplasm (ALALEUtex)
   L-alanyl-L-leucine [extracellular space] ⇌ L-alanyl-L-leucine [periplasm]

58. L-alanyl-L-leucine transport via ABC system, periplasmatic (ALALEUabcpp)
   L-alanyl-L-leucine [periplasm] + ATP [cytosol] + H2O [cytosol] → ADP [cytosol] + L-alanyl-L-leucine [cytosol] + H+ [cytosol] + phosphate [cytosol]

59. L-alanyl-L-threonine diffusion extracellular to periplasm (ALATHRtex)
   L-alanyl-L-threonine [extracellular space] ⇌ L-alanyl-L-threonine [periplasm]

60. L-alanyl-L-threonine transport via ABC system, periplasmatic (ALATHRabcpp)
   L-alanyl-L-threonine [periplasm] + ATP [cytosol] + H2O [cytosol] → ADP [cytosol] + L-alanyl-L-threonine [cytosol] + H+ [cytosol] + phosphate [cytosol]

61. D-alanine diffusion extracellular to periplasm (ALA_Dtex)
   D-alanine [extracellular space] ⇌ D-alanine [periplasm]

62. D-Alanine Transport via Proton Symport, periplasmatic (DALAt2rpp)
   D-alanine [periplasm] + H+ [periplasm] ⇌ D-alanine [cytosol] + H+ [cytosol]

63. L-alanine diffusion extracellular to periplasm (ALA_Ltex)
   L-alanine [extracellular space] ⇌ L-alanine [periplasm]

64. Transport of Alanine via Pat4, periplasmatic (ALAPAT4tepp)
   L-alanine [periplasm] ⇌ L-alanine [cytosol]

65. L-alanine transport in via proton symport, periplasmatic (ALAt2pp)
   L-alanine [periplasm] + H+ [periplasm] → L-alanine [cytosol] + H+ [cytosol]

66. Allantoin diffusion extracellular to periplasm (ALLTNtex)
   Allantoin [extracellular space] ⇌ Allantoin [periplasm]

67. Allatoin transport in via proton symport, periplasmatic (ALLTNt2rpp)
   Allantoin [periplasm] + H+ [periplasm] ⇌ Allantoin [cytosol] + H+ [cytosol]

68. 7-Amino Nitrozepam diffusion extracellular to periplasm (ANZPtex)
   7-Amino Nitrozepam [extracellular space] ⇌ 7-Amino Nitrozepam [periplasm]

69. L-arabinose diffusion extracellular to periplasm (ARAB_Ltex)
   L-arabinose [extracellular space] ⇌ L-arabinose [periplasm]

70. L-arabinose transport via ABC system, periplasmatic (ARBabcpp), EC 3.6.3.17
   L-arabinose [periplasm] + ATP [cytosol] + H2O [cytosol] → ADP [cytosol] + L-arabinose [cytosol] + H+ [cytosol] + phosphate [cytosol]

71. Arbutin diffusion extracellular to periplasm (ARBTtex)
   Arbutin [extracellular space] ⇌ Arbutin [periplasm]

72. arbutin transport via PEP:Pyr PTS, periplasmatic (ARBTptspp)
   Arbutin [periplasm] + Phosphoenolpyruvate [cytosol] → Arbutin 6-phosphate [cytosol] + Pyruvate [cytosol]

73. L-arginine diffusion extracellular to periplasm (ARG_Ltex)
   L-arginine [extracellular space] ⇌ L-arginine [periplasm]

74. Y+Lat2 Utilized Transport, periplasmatic (r1667pp)
   L-arginine [periplasm] + Ornithine [cytosol] ⇌ L-arginine [cytosol] + Ornithine [periplasm]

75. ornithine transport via ABC system, periplasmatic (ORNabcpp), EC 3.6.3.21
   ATP [cytosol] + H2O [cytosol] + Ornithine [periplasm] → ADP [cytosol] + H+ [cytosol] + Ornithine [cytosol] + phosphate [cytosol]

76. orntithine reversible transport in via proton symport, periplasmatic (ORNt2rpp)
   H+ [periplasm] + Ornithine [periplasm] ⇌ H+ [cytosol] + Ornithine [cytosol]

77. putrescine/ornithine antiporter, periplasmatic (PTRCORNt7pp)
   Ornithine [cytosol] + Putrescine [periplasm] ⇌ Ornithine [periplasm] + Putrescine [cytosol]

78. Ornithine diffusion extracellular to periplasm (ORNtex)
   Ornithine [extracellular space] ⇌ Ornithine [periplasm]

79. L-aspartate diffusion extracellular to periplasm (ASP_Ltex)
   L-aspartate [extracellular space] ⇌ L-aspartate [periplasm]

80. L-aspartate transport via ABC system, periplasmatic (ASPabcpp), EC 3.6.3.21
   L-aspartate [periplasm] + ATP [cytosol] + H2O [cytosol] → ADP [cytosol] + L-aspartate [cytosol] + H+ [cytosol] + phosphate [cytosol]

81. Aspartate transport via proton symport (2 H) irreversible, periplasmatic (ASPt2_2ipp)
   L-aspartate [periplasm] + 2 H+ [periplasm] → L-aspartate [cytosol] + 2 H+ [cytosol]

82. L-asparate transport via proton symport (3 H), periplasmatic (ASPt2_3pp)
   L-aspartate [periplasm] + 3 H+ [periplasm] → L-aspartate [cytosol] + 3 H+ [cytosol]

83. (R)-3-hydroxybutyrate diffusion extracellular to periplasm (BHBtex)
   (R)-3-hydroxybutyrate [extracellular space] ⇌ (R)-3-hydroxybutyrate [periplasm]

84. Transport of (R)-3-hydroxybutanoate [extraorganism-cytosol](passive), periplasmatic (BHBtppp)
   (R)-3-hydroxybutyrate [periplasm] ⇌ (R)-3-hydroxybutyrate [cytosol]

85. Benzamide transport via proton symport, periplasm (BZAMt2rpp)
   Benzamide [periplasm] + H+ [periplasm] ⇌ Benzamide [cytosol] + H+ [cytosol]

86. beta-glucuronidase reaction product export Benzoate, periplasmatic (BZtepp)
   benzoate [cytosol] → benzoate [periplasm]

87. benzoate diffusion extracellular to periplasm (BZtex)
   benzoate [extracellular space] ⇌ benzoate [periplasm]

88. calcium(2+) diffusion extracellular to periplasm (CA2tex), EC 3.6.3.8
   calcium(2+) [extracellular space] ⇌ calcium(2+) [periplasm]

89. Calcium transport via proton antiport, irreversible, periplasmatic (CAt4ipp)
   calcium(2+) [periplasm] + H+ [cytosol] → calcium(2+) [cytosol] + H+ [periplasm]

90. Cob(I)alamin diffusion extracellular to periplasm (CBL1tex)
   Cob(I)alamin [extracellular space] ⇌ Cob(I)alamin [periplasm]

91. Cob(1)alamin transport via ABC system, periplasmatic (CBL1abcpp), EC 3.6.3.33
   ATP [cytosol] + Cob(I)alamin [periplasm] + H2O [cytosol] → ADP [cytosol] + Cob(I)alamin [cytosol] + H+ [cytosol] + phosphate [cytosol]

92. Cobalamin secretion, periplasmatic (CBl1tepp)
   Cob(I)alamin [cytosol] → Cob(I)alamin [periplasm]

93. Cob(II)alamin diffusion extracellular to periplasm (CBL2tex)
   Cob(II)alamin [extracellular space] ⇌ Cob(II)alamin [periplasm]

94. Cob(II)alamin transport via ABC system, periplasmatic (CBL2abcpp)
   ATP [cytosol] + Cob(II)alamin [periplasm] + H2O [cytosol] → ADP [cytosol] + Cob(II)alamin [cytosol] + H+ [cytosol] + phosphate [cytosol]

95. cadmium transport out via ABC system, periplasmatic (CD2abc1pp)
   ATP [cytosol] + Cadmium [cytosol] + H2O [cytosol] → ADP [cytosol] + Cadmium [periplasm] + H+ [cytosol] + phosphate [cytosol]

96. Cadmium diffusion extracellular to periplasm (CD2tex)
   Cadmium [extracellular space] ⇌ Cadmium [periplasm]

97. L-cysteinylglycine diffusion extracellular to periplasm (CGLYtex)
   L-cysteinylglycine [extracellular space] ⇌ L-cysteinylglycine [periplasm]

98. L-cysteinylglycine transport via ABC system, periplasmatic (CGLYabcpp)
   ATP [cytosol] + L-cysteinylglycine [periplasm] + H2O [cytosol] → ADP [cytosol] + L-cysteinylglycine [cytosol] + H+ [cytosol] + phosphate [cytosol]

99. Chloramphenicol diffusion extracellular to periplasm (CHLPHNCLtex)
   Chloramphenicol [extracellular space] ⇌ Chloramphenicol [periplasm]

100. Citrate diffusion extracellular to periplasm (CITtex)
   Citrate [extracellular space] ⇌ Citrate [periplasm]

101. citrate transport in via proton symport, periplasmatic (CITt2pp)
   Citrate [periplasm] + H+ [periplasm] → Citrate [cytosol] + H+ [cytosol]

102. Citrate transport via succinate antiport, periplasmatic (CITt7pp)
   Citrate [periplasm] + Succinate [cytosol] ⇌ Citrate [cytosol] + Succinate [periplasm]

103. succinate transport via proton symport (2 H), periplasmatic (SUCCt2_2pp)
   2 H+ [periplasm] + Succinate [periplasm] → 2 H+ [cytosol] + Succinate [cytosol]

104. Succinate transport via diffusion, periplasmatic (SUCCtpp)
   Succinate [cytosol] ⇌ Succinate [periplasm]

105. Succintate transport via proton symport (3 H), periplasmatic (SUCCt2_3pp)
   3 H+ [periplasm] + Succinate [periplasm] → 3 H+ [cytosol] + Succinate [cytosol]

106. Succinate diffusion extracellular to periplasm (SUCCtex)
   Succinate [extracellular space] ⇌ Succinate [periplasm]

107. Chloride diffusion extracellular to periplasm (CLtex)
   Chloride [extracellular space] ⇌ Chloride [periplasm]

108. Major Facilitator(MFS) TCDB:2.A.1.14.6, periplasmatic (r2137pp)
   Chloride [periplasm] ⇌ Chloride [cytosol]

109. carbon dioxide diffusion extracellular to periplasm (CO2tex)
   CO2 [extracellular space] ⇌ CO2 [periplasm]

110. CO2 Transporter via Diffusion, periplasmatic (CO2tpp)
   CO2 [periplasm] ⇌ CO2 [cytosol]

111. Co2+ diffusion extracellular to periplasm (COBALT2tex)
   Co2+ [extracellular space] ⇌ Co2+ [periplasm]

112. cobalt transport in/out via permease (no H+), periplasmatic (COBALTt5pp)
   Co2+ [cytosol] ⇌ Co2+ [periplasm]

113. L-Carnitine diffusion extracellular to periplasm (CRNtex)
   L-Carnitine [extracellular space] ⇌ L-Carnitine [periplasm]

114. Carnitine/butyrobetaine antiporter, periplasmatic (CRNt7pp)
   L-Carnitine [periplasm] + gamma-butyrobetaine [cytosol] ⇌ L-Carnitine [cytosol] + gamma-butyrobetaine [periplasm]

115. gamma-butyrobetaine diffusion extracellular to periplasm (GBBTNtex)
   gamma-butyrobetaine [extracellular space] ⇌ gamma-butyrobetaine [periplasm]

116. cytosine diffusion extracellular to periplasm (CSNtex)
   cytosine [extracellular space] ⇌ cytosine [periplasm]

117. cytosine transport in via proton symport, periplasmatic (CSNt2pp)
   cytosine [periplasm] + H+ [periplasm] → cytosine [cytosol] + H+ [cytosol]

118. crotonobetaine diffusion extracellular to periplasm (CTBTtex)
   crotonobetaine [extracellular space] ⇌ crotonobetaine [periplasm]

119. Crotonobetaine transport, periplasmatic (CTBTtpp)
   crotonobetaine [cytosol] → crotonobetaine [periplasm]

120. Cu2+ diffusion extracellular to periplasm (CU2tex)
   Cu2+ [extracellular space] ⇌ Cu2+ [periplasm]

121. Copper transport via ABC system, periplasmatic (Cuabcpp)
   ATP [cytosol] + Cu2+ [periplasm] + H2O [cytosol] → ADP [cytosol] + Cu2+ [cytosol] + H+ [cytosol] + phosphate [cytosol]

122. Copper export via ATPase, periplasmatic (Cut1pp)
   ATP [cytosol] + Cu2+ [cytosol] + H2O [cytosol] → ADP [cytosol] + Cu2+ [periplasm] + H+ [cytosol] + phosphate [cytosol]

123. L-cysteine diffusion extracellular to periplasm (CYS_Ltex)
   L-cysteine [extracellular space] ⇌ L-cysteine [periplasm]

124. L-cysteine reversible transport via proton symport, periplasmatic (CYSt2rpp)
   L-cysteine [periplasm] + H+ [periplasm] ⇌ L-cysteine [cytosol] + H+ [cytosol]

125. Clonazepam diffusion extracellular to periplasm (CZPtex)
   Clonazepam [extracellular space] ⇌ Clonazepam [periplasm]

126. Gemcitabine diffusion extracellular to periplasm (DFDCYTDtex)
   Gemcitabine [extracellular space] ⇌ Gemcitabine [periplasm]

127. Cytidine Deaminase (Gemcitabine), periplasmatic (DFDCYTDDepp)
   Gemcitabine + H2O + H+ → 2,2-Difluorodeoxyuridine + Ammonium  (periplasm)

128. 2,2-Difluorodeoxyuridine diffusion extracellular to periplasm (DFDURItex)
   2,2-Difluorodeoxyuridine [extracellular space] ⇌ 2,2-Difluorodeoxyuridine [periplasm]

129. Dimethyl sulfoxide diffusion extracellular to periplasm (DMSOtex)
   Dimethyl sulfoxide [extracellular space] ⇌ Dimethyl sulfoxide [periplasm]

130. Dimethyl sulfide diffusion extracellular to periplasm (DMStex)
   Dimethyl sulfide [extracellular space] ⇌ Dimethyl sulfide [periplasm]

131. 2-deoxy-D-ribose diffusion extracellular to periplasm (DRIBtex)
   2-deoxy-D-ribose [extracellular space] ⇌ 2-deoxy-D-ribose [periplasm]

132. Deoxyribose transport via ABC system, periplasmatic (DRIBabcpp)
   ATP [cytosol] + 2-deoxy-D-ribose [periplasm] + H2O [cytosol] → ADP [cytosol] + 2-deoxy-D-ribose [cytosol] + H+ [cytosol] + phosphate [cytosol]

133. etha[c] diffusion extracellular to periplasm (ETHAtex)
   Ethanolamine [extracellular space] ⇌ Ethanolamine [periplasm]

134. Ethanolamine transport in via proton symport, periplasmatic (ETHAt2pp)
   Ethanolamine [periplasm] + H+ [periplasm] → Ethanolamine [cytosol] + H+ [cytosol]

135. ethanol diffusion extracellular to periplasm (ETOHtex)
   Ethanol [extracellular space] ⇌ Ethanol [periplasm]

136. ethanol reversible transport via proton symport, periplasmatic (ETOHt2rpp)
   Ethanol [periplasm] + H+ [periplasm] ⇌ Ethanol [cytosol] + H+ [cytosol]

137. 5-Fluorocytosine diffusion extracellular to periplasm (FCSNtex)
   5-Fluorocytosine [extracellular space] ⇌ 5-Fluorocytosine [periplasm]

138. 5-fluorocytosine transport via Faciliated Diffusion, periplasmatic (FCSNtpp)
   5-Fluorocytosine [periplasm] ⇌ 5-Fluorocytosine [cytosol]

139. Fe2+ diffusion extracellular to periplasm (FE2tex)
   Fe2+ [extracellular space] ⇌ Fe2+ [periplasm]

140. iron (II) transport via ABC system, periplasmatic (FE2abcpp)
   ATP [cytosol] + Fe2+ [periplasm] + H2O [cytosol] → ADP [cytosol] + Fe2+ [cytosol] + H+ [cytosol] + phosphate [cytosol]

141. Fe3+ diffusion extracellular to periplasm (FE3tex)
   Fe3+ [extracellular space] ⇌ Fe3+ [periplasm]

142. iron (III) transport via ABC system, periplasmatic (FE3abcpp), EC 3.6.3.30
   ATP [cytosol] + Fe3+ [periplasm] + H2O [cytosol] → ADP [cytosol] + Fe3+ [cytosol] + H+ [cytosol] + phosphate [cytosol]

143. Ferrichrome diffusion extracellular to periplasm (FECRMtex)
   Ferrichrome [extracellular space] ⇌ Ferrichrome [periplasm]

144. Ferrichrome transport via ABC module, periplasmatic (FECRMabcpp), EC 3.6.3.34
   ATP [cytosol] + Ferrichrome [periplasm] + H2O [cytosol] → ADP [cytosol] + Ferrichrome [cytosol] + H+ [cytosol] + phosphate [cytosol]

145. Formate diffusion extracellular to periplasm (FORtex)
   Formate [extracellular space] ⇌ Formate [periplasm]

146. formate transport in via proton symport, periplasmatic (FORt2rpp)
   Formate [periplasm] + H+ [periplasm] ⇌ Formate [cytosol] + H+ [cytosol]

147. D-Fructose diffusion extracellular to periplasm (FRUtex)
   D-Fructose [extracellular space] ⇌ D-Fructose [periplasm]

148. D-fructose transport via PEP:Pyr PTS, periplasmatic (FRUptspp)
   D-Fructose [periplasm] + Phosphoenolpyruvate [cytosol] → D-Fructose 1-phosphate [cytosol] + Pyruvate [cytosol]

149. L-Fucose 1-phosphate diffusion extracellular to periplasm (FUC1P_Ltex)
   L-Fucose 1-phosphate [extracellular space] ⇌ L-Fucose 1-phosphate [periplasm]

150. Fucose 1-phosphate transport via phosphate antiport, periplasmatic (F1PPtpp)
   L-Fucose 1-phosphate [periplasm] + 2 phosphate [cytosol] ⇌ L-Fucose 1-phosphate [cytosol] + 2 phosphate [periplasm]

151. L-fucose diffusion extracellular to periplasm (FUC_Ltex)
   L-fucose [extracellular space] ⇌ L-fucose [periplasm]

152. L-fucose transport via proton symport (2 per proton), periplasmatic (FUCt2_1pp)
   2 L-fucose [periplasm] + H+ [periplasm] ⇌ 2 L-fucose [cytosol] + H+ [cytosol]

153. Fumarate diffusion extracellular to periplasm (FUMtex)
   Fumarate [extracellular space] ⇌ Fumarate [periplasm]

154. Fumarate transport via proton symport (2 H), periplasmatic (FUMt2_2pp)
   Fumarate [periplasm] + 2 H+ [periplasm] → Fumarate [cytosol] + 2 H+ [cytosol]

155. fumarate reversible transport via symport, periplasmatic (FUMt2rpp)
   Fumarate [periplasm] + H+ [periplasm] ⇌ Fumarate [cytosol] + H+ [cytosol]

156. D-Glucose 6-phosphate diffusion extracellular to periplasm (G6Ptex)
   D-Glucose 6-phosphate [extracellular space] ⇌ D-Glucose 6-phosphate [periplasm]

157. Glucose-6-phosphate transport via phosphate antiport, periplasmatic (G6Pt6_2pp)
   D-Glucose 6-phosphate [periplasm] + 2 phosphate [cytosol] → D-Glucose 6-phosphate [cytosol] + 2 phosphate [periplasm]

158. D-Galactonate diffusion extracellular to periplasm (GALCTN_Dtex)
   D-Galactonate [extracellular space] ⇌ D-Galactonate [periplasm]

159. D-galactonate transport via proton symport, reversible, periplasmatic (GALCTNt2rpp)
   D-Galactonate [periplasm] + H+ [periplasm] ⇌ D-Galactonate [cytosol] + H+ [cytosol]

160. D-Galactarate diffusion extracellular to periplasm (GALCT_Dtex)
   D-Galactarate [extracellular space] ⇌ D-Galactarate [periplasm]

161. galactarate transport in via proton symport, periplasmatic (GALACtpp)
   D-Galactarate [periplasm] + H+ [periplasm] ⇌ D-Galactarate [cytosol] + H+ [cytosol]

162. galactitol diffusion extracellular to periplasm (GALTtex)
   galactitol [extracellular space] ⇌ galactitol [periplasm]

163. Galactitol transport via PEP:Pyr PTS, periplasmatic (GALTptspp)
   galactitol [periplasm] + Phosphoenolpyruvate [cytosol] → Galactitol 1-phosphate [cytosol] + Pyruvate [cytosol]

164. galacturonate transport in via proton symport, periplasmatic (GALURt2rpp)
   D-Galacturonate [cytosol] + H+ [cytosol] ⇌ D-Galacturonate [periplasm] + H+ [periplasm]

165. D-Galacturonate diffusion extracellular to periplasm (GALURtex)
   D-Galacturonate [extracellular space] ⇌ D-Galacturonate [periplasm]

166. D-Galactose diffusion extracellular to periplasm (GALtex)
   D-Galactose [extracellular space] ⇌ D-Galactose [periplasm]

167. D-galactose transport via ABC system, periplasmatic (GALabcpp), EC 3.6.3.17
   ATP [cytosol] + D-Galactose [periplasm] + H2O [cytosol] → ADP [cytosol] + D-Galactose [cytosol] + H+ [cytosol] + phosphate [cytosol]

168. D-Galactose Transport via Proton Symport, periplasmatic (GALt2_2pp)
   D-Galactose [periplasm] + 2 H+ [periplasm] ⇌ D-Galactose [cytosol] + 2 H+ [cytosol]

169. D-Glucosamine diffusion extracellular to periplasm (GAMtex)
   D-Glucosamine [extracellular space] ⇌ D-Glucosamine [periplasm]

170. D-glucosamine transport via PEP:Pyr PTS, periplasmatic (GAMptspp)
   D-Glucosamine [periplasm] + Phosphoenolpyruvate [cytosol] → D-Glucosamine 6-phosphate [cytosol] + Pyruvate [cytosol]

171. glucosamine transport (proton symport), periplasmatic (GAMt2rpp)
   D-Glucosamine [periplasm] + H+ [periplasm] ⇌ D-Glucosamine [cytosol] + H+ [cytosol]

172. gamma-butyrobetaine transport, periplasmatic (GBBTNtpp)
   gamma-butyrobetaine [cytosol] → gamma-butyrobetaine [periplasm]

173. glycolaldehyde diffusion extracellular to periplasm (GCALDtex)
   glycolaldehyde [extracellular space] ⇌ glycolaldehyde [periplasm]

174. Glycoaldehydye reversible transport, periplasmatic (GCALDtpp)
   glycolaldehyde [periplasm] ⇌ glycolaldehyde [cytosol]

175. D-gluconate diffusion extracellular to periplasm (GLCNtex)
   D-gluconate [extracellular space] ⇌ D-gluconate [periplasm]

176. D-gluconate transport via proton symport, reversible, periplasmatic (GLCNt2rpp)
   D-gluconate [periplasm] + H+ [periplasm] ⇌ D-gluconate [cytosol] + H+ [cytosol]

177. D-glucarate(2-) diffusion extracellular to periplasm (GLCRtex)
   D-glucarate(2-) [extracellular space] ⇌ D-glucarate(2-) [periplasm]

178. glucarate transport in via proton symport, periplasmatic (GLCRt2pp)
   D-glucarate(2-) [periplasm] + H+ [periplasm] ⇌ D-glucarate(2-) [cytosol] + H+ [cytosol]

179. D-glucuronate diffusion extracellular to periplasm (GLCURtex)
   D-glucuronate [extracellular space] ⇌ D-glucuronate [periplasm]

180. glucuronate transport in via proton symport, periplasmatic (GLCURt2rpp)
   D-glucuronate [periplasm] + H+ [periplasm] ⇌ D-glucuronate [cytosol] + H+ [cytosol]

181. D-glucose diffusion extracellular to periplasm (GLC_Dtex)
   D-glucose [extracellular space] ⇌ D-glucose [periplasm]

182. D-glucose transport via ABC system, periplasmatic (GLCabcpp), EC 3.6.3.17
   ATP [cytosol] + D-glucose [periplasm] + H2O [cytosol] → ADP [cytosol] + D-glucose [cytosol] + H+ [cytosol] + phosphate [cytosol]

183. D-glucose transport via PEP:Pyr PTS, periplasmatic (GLCptspp)
   D-glucose [periplasm] + Phosphoenolpyruvate [cytosol] → D-Glucose 6-phosphate [cytosol] + Pyruvate [cytosol]

184. D-glucose transport in via proton symport, periplasmatic (GLCt2pp)
   D-glucose [periplasm] + H+ [periplasm] → D-glucose [cytosol] + H+ [cytosol]

185. L-glutamine diffusion extracellular to periplasm (GLN_Ltex)
   L-glutamine [extracellular space] ⇌ L-glutamine [periplasm]

186. L-glutamine transport via ABC system, periplasmatic (GLNabcpp), EC 3.6.3.21
   ATP [cytosol] + L-glutamine [periplasm] + H2O [cytosol] → ADP [cytosol] + L-glutamine [cytosol] + H+ [cytosol] + phosphate [cytosol]

187. L-glutamate diffusion extracellular to periplasm (GLU_Ltex)
   L-glutamate [extracellular space] ⇌ L-glutamate [periplasm]

188. L-glutamate transport via ABC system, periplasmatic (GLUabcpp), EC 3.6.3.21
   ATP [cytosol] + L-glutamate [periplasm] + H2O [cytosol] → ADP [cytosol] + L-glutamate [cytosol] + H+ [cytosol] + phosphate [cytosol]

189. L-glutamate transport via proton symport, reversible, periplasmatic (GLUt2rpp)
   L-glutamate [periplasm] + H+ [periplasm] ⇌ L-glutamate [cytosol] + H+ [cytosol]

190. Major Facilitator (Mfs) Tcdb:2.A.18.6.3, periplasmatic (r1144pp)
   L-glutamate [periplasm] + Sodium [periplasm] → L-glutamate [cytosol] + Sodium [cytosol]

191. Glycyl-L-asparagine diffusion extracellular to periplasm (GLYASNtex)
   Glycyl-L-asparagine [extracellular space] ⇌ Glycyl-L-asparagine [periplasm]

192. Glycyl-L-asparagine transport via ABC system, periplasmatic (GLYASNabcpp)
   ATP [cytosol] + Glycyl-L-asparagine [periplasm] + H2O [cytosol] → ADP [cytosol] + Glycyl-L-asparagine [cytosol] + H+ [cytosol] + phosphate [cytosol]

193. Glycyl-L-aspartate diffusion extracellular to periplasm (GLYASPtex)
   Glycyl-L-aspartate [extracellular space] ⇌ Glycyl-L-aspartate [periplasm]

194. Glycyl-L-aspartate transport via ABC system, periplasmatic (GLYASPabcpp)
   ATP [cytosol] + Glycyl-L-aspartate [periplasm] + H2O [cytosol] → ADP [cytosol] + Glycyl-L-aspartate [cytosol] + H+ [cytosol] + phosphate [cytosol]

195. glycine betaine diffusion extracellular to periplasm (GLYBtex)
   glycine betaine [extracellular space] ⇌ glycine betaine [periplasm]

196. Glycine betaine transport via ABC system, periplasmatic (GLYBabcpp)
   ATP [cytosol] + glycine betaine [periplasm] + H2O [cytosol] → ADP [cytosol] + glycine betaine [cytosol] + H+ [cytosol] + phosphate [cytosol]

197. Glycerol 3-phosphate diffusion extracellular to periplasm (GLYC3Ptex)
   Glycerol 3-phosphate [extracellular space] ⇌ Glycerol 3-phosphate [periplasm]

198. sn-Glycerol 3-phosphate transport via ABC system, periplasmatic (GLYC3Pabcpp), EC 3.6.3.20
   ATP [cytosol] + Glycerol 3-phosphate [periplasm] + H2O [cytosol] → ADP [cytosol] + Glycerol 3-phosphate [cytosol] + H+ [cytosol] + phosphate [cytosol]

199. glycerol-3-phosphate transport in via proton symport irreversible, periplasmatic (GLYC3Ptipp)
   Glycerol 3-phosphate [periplasm] + H+ [periplasm] → Glycerol 3-phosphate [cytosol] + H+ [cytosol]